Cupriavidus_0 (cgj-tang/MAMBO_MCMC_run): Phenylalanine, tyrosine and tryptophan biosynthesis
Organism: an organism or community that the file does not name
18 reactions and 20 genes.
The model file names no subsystems; reactions are grouped by the subsystem or pathway that their identifiers have in BiGG, VMH, KEGG or MetaCyc, so a group may be only a fragment of its pathway.

reaction | equation | compartment | EC | gene rule | PMID
Phosphoenolpyruvate:D-erythrose-4-phosphate | H2O + Phosphoenolpyruvate + D-Erythrose4-phosphate → Phosphate + H+ + DAHP | cytosol_0 | 2.5.1.54, 4.1.2.15 | unknown gene and ((kb|g.551.peg.167) or (kb|g.551.peg.4307)) and unknown gene | -
2-Dehydro-3-deoxy-D-arabino-heptonate 7-phosphate phosphate-lyase | DAHP → Phosphate + H+ + 5-Dehydroquinate | cytosol_0 | 4.2.3.4 | kb|g.551.peg.3806 | -
3-Dehydroquinate hydro-lyase | 5-Dehydroquinate → H2O + 3-Dehydroshikimate | cytosol_0 | 4.2.1.10 | (kb|g.551.peg.2848) or (kb|g.551.peg.5808) | -
Shikimate:NADP+ 5-oxidoreductase | NADP + Shikimate ⇌ NADPH + H+ + 3-Dehydroshikimate | cytosol_0 | 1.1.1.25, 1.1.1.282 | (kb|g.551.peg.5707) or (kb|g.551.peg.2372) | -
L-Aspartate:2-oxoglutarate aminotransferase | Oxaloacetate + Pretyrosine ⇌ L-Aspartate + Prephenate | cytosol_0 | 2.6.1.57, 2.6.1.78 | kb|g.551.peg.2110 | -
Prephenate hydro-lyase (decarboxylating) | H+ + Prephenate → H2O + CO2 + Phenylpyruvate | cytosol_0 | 4.2.1.51, 4.2.1.91 | kb|g.551.peg.2490 | -
Prephenate:NADP+ oxidoreductase(decarboxylating) | NADP + Prephenate → NADPH + CO2 + p-hydroxyphenylpyruvate | cytosol_0 | 1.3.1.13 | kb|g.551.peg.2473 | -
Prephenate:NAD+ oxidoreductase(decarboxylating) | NAD + Prephenate → NADH + CO2 + p-hydroxyphenylpyruvate | cytosol_0 | 1.3.1.12 | kb|g.551.peg.2473 | -
ATP:shikimate 3-phosphotransferase | ATP + Shikimate ⇌ ADP + 3-phosphoshikimate | cytosol_0 | 2.7.1.71 | kb|g.551.peg.3901 | -
Phosphoenolpyruvate:3-phosphoshikimate | Phosphoenolpyruvate + 3-phosphoshikimate ⇌ Phosphate + H+ + 5-O--1-Carboxyvinyl-3-phosphoshikimate | cytosol_0 | 2.5.1.19 | kb|g.551.peg.2467 | -
5-O-(1-Carboxyvinyl)-3-phosphoshikimate phosphate-lyase | 5-O--1-Carboxyvinyl-3-phosphoshikimate → Phosphate + H+ + Chorismate | cytosol_0 | 4.2.3.5 | kb|g.551.peg.363 | -
Chorismate pyruvate-lyase (amino-accepting) | NH3 + Chorismate → H2O + Pyruvate + H+ + Anthranilate | cytosol_0 | 4.1.3.27 | (kb|g.551.peg.2245) and (kb|g.551.peg.2481) | -
N-(5-Phospho-D-ribosyl)anthranilate:pyrophosphate | Anthranilate + PRPP → PPi + N-5-phosphoribosyl-anthranilate | cytosol_0 | 2.4.2.18 | kb|g.551.peg.3144 | -
N-(5-Phospho-beta-D-ribosyl)anthranilate ketol-isomerase | N-5-phosphoribosyl-anthranilate ⇌ 1-(2-carboxyphenylamino)-1-deoxyribulose 5-phosphate | cytosol_0 | 5.3.1.24 | kb|g.551.peg.2592 | -
1-(2-Carboxyphenylamino)-1-deoxy-D-ribulose-5-phosphate | H+ + 1-(2-carboxyphenylamino)-1-deoxyribulose 5-phosphate → H2O + CO2 + Indoleglycerol phosphate | cytosol_0 | 4.1.1.48 | kb|g.551.peg.3713 | -
(1S,2R)-1-C-(indol-3-yl)glycerol 3-phosphate | Indoleglycerol phosphate ⇌ Glyceraldehyde3-phosphate + indol | cytosol_0 | 4.1.2.8, 4.2.1.20 | (kb|g.551.peg.2792) and (kb|g.551.peg.2891) | -
L-Serine hydro-lyase (adding indoleglycerol-phosphate) | L-Serine + indol → H2O + L-Tryptophan | cytosol_0 | 4.2.1.122, 4.2.1.20 | (kb|g.551.peg.2792) and (kb|g.551.peg.2891) | -
Chorismate pyruvate-lyase (amino-accepting) | L-Glutamine + Chorismate → Pyruvate + L-Glutamate + H+ + Anthranilate | cytosol_0 | 4.1.3.27 | (kb|g.551.peg.2245) and (kb|g.551.peg.2481) | -

Genes: kb|g.551.peg.3806, kb|g.551.peg.167, kb|g.551.peg.4307, kb|g.551.peg.2792, kb|g.551.peg.2891, kb|g.551.peg.3713, kb|g.551.peg.2848, kb|g.551.peg.5808, kb|g.551.peg.2110, kb|g.551.peg.2490, kb|g.551.peg.2245, kb|g.551.peg.2481, kb|g.551.peg.363, kb|g.551.peg.2467, kb|g.551.peg.2473, kb|g.551.peg.3901, kb|g.551.peg.2592, kb|g.551.peg.5707, kb|g.551.peg.2372, kb|g.551.peg.3144